1896989.0 (lanl/friendlyNets): biotin biosynthesis I
Organism: Clostridium sp. CAG:354_28_25
5 reactions and 3 genes.
The model file names no subsystems; reactions are grouped by the subsystem or pathway that their identifiers have in BiGG, VMH, KEGG or MetaCyc, so a group may be only a fragment of its pathway.

1. 3-oxo-glutaryl-[acp] methyl ester synthase (rxn47768_c0)
   Malonyl-acp-methyl-ester + Malonyl-acyl-carrierprotein- <-> CO2 + ACP + 3-Ketoglutaryl-ACP-methyl-ester  (cytosol)
   Genes: OKZ60599.1

2. 3-oxo-glutaryl-[acp] methyl ester reductase (rxn21857_c0), EC 1.1.1.100
   3-Ketoglutaryl-ACP-methyl-ester + NADPH + H+ <-> 3-Hydroxyglutaryl-ACP-methyl-ester + NADP  (cytosol)
   Genes: OKZ60598.1

3. RXN-11477 (rxn21858_c0), EC 4.2.1.59
   3-Hydroxyglutaryl-ACP-methyl-ester -> Enoylglutaryl-ACP-methyl-esters + H2O  (cytosol)
   Genes: OKZ60601.1

4. 3-oxo-pimeloyl-[acp] methyl ester reductase (rxn21861_c0), EC 1.1.1.100
   3-Ketopimeloyl-ACP-methyl-esters + NADPH + H+ <-> NADP + 3-hydroxypimeloyl-ACP-methyl-esters  (cytosol)
   Genes: OKZ60598.1

5. RXN-11481 (rxn21862_c0), EC 4.2.1.59
   3-hydroxypimeloyl-ACP-methyl-esters -> Enoylpimeloyl-ACP-methyl-esters + H2O  (cytosol)
   Genes: OKZ60601.1